Cardiolipin Biosynthesis CL(15:0/15:0/19:0/a-25:0) (SMP0278824)

Organism: Mus musculus
Category: Metabolite Pathway / Metabolic

Summary:
Cardiolipin (CL) is an important component of the inner mitochondrial membrane where it constitutes about 20% of the total lipid composition. It is essential for the optimal function of numerous enzymes that are involved in mitochondrial energy metabolism (Wikipedia). Cardiolipin biosynthesis occurs mainly in the mitochondria, but there also exists an alternative synthesis route for CDP-diacylglycerol that takes place in the endoplasmic reticulum. This second route may supplement this pathway. All membrane-localized enzymes are coloured dark green in the image. First, dihydroxyacetone phosphate (or glycerone phosphate) from glycolysis is used by the cytosolic enzyme glycerol-3-phosphate dehydrogenase [NAD(+)] to synthesize sn-glycerol 3-phosphate. Second, the mitochondrial outer membrane enzyme glycerol-3-phosphate acyltransferase esterifies an acyl-group to the sn-1 position of sn-glycerol 3-phosphate to form 1-acyl-sn-glycerol 3-phosphate (lysophosphatidic acid or LPA). Third, the enzyme 1-acyl-sn-glycerol-3-phosphate acyltransferase converts LPA into phosphatidic acid (PA or 1,2-diacyl-sn-glycerol 3-phosphate) by esterifying an acyl-group to the sn-2 position of the glycerol backbone. PA is then transferred to the inner mitochondrial membrane to continue cardiolipin synthesis. Fourth, magnesium-dependent phosphatidate cytidylyltransferase catalyzes the conversion of PA into CDP-diacylglycerol. Fifth, CDP-diacylglycerol--glycerol-3-phosphate 3-phosphatidyltransferase synthesizes phosphatidylglycerophosphate (PGP). Sixth, phosphatidylglycerophosphatase and protein-tyrosine phosphatase dephosphorylates PGP to form phosphatidylglycerol (PG). Last, cardiolipin synthase catalyzes the synthesis of cardiolipin by transferring a phosphatidyl group from a second CDP-diacylglycerol to PG. It requires a divalent metal cation cofactor.

References:
PMID 3027100, PMID 3755721, PMID 3015943, PMID 1721057, PMID 16682971, PMID 16141072